One subsystem of Vibrio cholerae O395 SEED model (ModelSEED/ProjectNotebooks), a genome-scale metabolic model of Vibrio cholerae O395: 4 reactions and 4 genes.

reaction | equation | compartment | EC | gene rule | PMID
Phenylpyruvate:oxygen oxidoreductase (hydroxylating,decarboxylating) | O2 + Phenylpyruvate => CO2 + 2-Hydroxyphenylacetate | cytosol | 1.13.11.27 | peg.1695 | -
L-Tryotophan indole-lyase (deaminating) | H2O + L-Tryptophan => NH3 + Pyruvate + indol | cytosol | 4.1.99.1 | peg.849 | -
5-Carboxymethyl-2-hydroxymuconate | 5-Carboxymethyl-2-hydroxymuconate <=> 5-Carboxy-2-oxohept-3-enedioate | cytosol | 5.3.3.10 | peg.2820 | -
L-Phenylalanine,tetrahydrobiopterin:oxygen oxidoreductase | O2 + L-Phenylalanine + Tetrahydrobiopterin => H2O + L-Tyrosine + Dihydrobiopterin | cytosol | 1.14.16.1 | peg.355 | -

Subsystem: Aromatic amino acid degradation